Thiamine Pyrophosphate Biosynthesis (SMP0470317)

Organism: Streptococcus pneumoniae P1031
Category: Metabolite Pathway / Metabolic
Propagated by homology from SMP0002042

Description:
The biosynthesis of thiamin begins with a PRPP being degraded by reacting with a water molecule and an L-glutamine through a amidophosphoribosyl transferase resulting in the release of an L-glutamate, a diphosphate and a 5-phospho-beta-d-ribosylamine(PRA). The latter compound, PRA, is further degrade through a phosphoribosylamine glycine ligase by reacting with a glycine and an ATP. This reaction results in the release of a hydrogen ion, an ADP, a phosphate and a N1-(5-phospho-beta-d-ribosyl)glycinamide(GAR). GAR can be metabolized by two different phosphoribosylglycinamide formyltransferase. GAR reacts with a N10-formyl tetrahydrofolate, in this case 10-formyl-tetrahydrofolate mono-L-glutamate, through a phosphoribosylglycinamide formyltransferase 1 resulting in the release of a hydroge ion, a tetrahydrofolate and a N2-formyl-N1-(5-phospho-Beta-D-ribosyl)glycinamide(FGAR). On the other hand, GAR can react with a formate and an ATP molecule through a phosphoribosylglycinamide formyltransferase 2 resulting in a release of a ADP, a phosphate, a hydrogen ion and a FGAR. The FGAR compound gets degraded by interacting with a water molecule, an L-glutamine and an ATP molecule thorugh a phosphoribosylformylglycinamide synthase resulting in the release of a L-glutamate, a phosphate, an ADP molecule, a hydrogen ion and a 2-(formamido)-N1-(5-phopho-Beta-D-ribosyl)acetamidine (FGAM). This compound is further degraded by reacting with an ATP molecule through a phosphoribosylformylglycinamide cyclo-ligase resulting in the release of a phosphate, an ADP, a hydrogen ion and a 5-amino-1-(5-phospho-beta-d-ribosyl)imidazole (AIR). The AIR molecule is degraded by reacting with a S-adenosyl-L-methionine through a HMP-P synthase resulting in the release of 3 hydrogen ions, a carbon monoxide, a formate molecule, L-methionine, 5'-deoxyadenosine and 4- amino-2-methyl-5-phophomethylpyrimidine (HMP-P). This resulting compound is phosphorylated thorugh a ATP driven phosphohydroxymethylpyrimidine kinase resulting in the release of an ADP and 4-amino-2-methyl-5-diphosphomethylpyrimidine (HMP-PP). The resulting compound interacts with a thiazole tautomer and 2 hydrogen ion through a Thiamine phosphate synthase resulting in the release of a pyrophosphate, a carbon dioxide molecule and Thiamin phosphate. This compound is phosphorylated through an ATP driven thiamin monophosphate kinase resulting in a release of an ADP and a thiamin diphosphate.